One subsystem of MAG4 (Sahak212/metabolic_models), a genome-scale metabolic model of an organism or community that the file does not name: 9 reactions and 11 genes.

1. L-Glutamine amidohydrolase, EC 6.3.5.5, 2.7.2.9
   H2O + L-Glutamine -> NH3 + L-Glutamate  (cytosol)
   Genes: contig_2_811973_812536 and contig_2_200545_201252 and (contig_4_291678_288631 or contig_4_334090_337305) and contig_4_292738_291692 and contig_4_1070408_1069815 and contig_4_188156_188932

2. hydrogen-carbonate:L-glutamine amido-ligase (ADP-forming, carbamate-phosphorylating), EC 6.3.5.5, 2.7.2.9
   H2O + 2 ATP + L-Glutamine + H2CO3 -> Phosphate + 2 H+ + 2 ADP + L-Glutamate + Carbamoylphosphate  (cytosol)
   Genes: (contig_4_291678_288631 or contig_4_334090_337305) and contig_4_292738_291692

3. Carbamoyl-phosphate:L-aspartate carbamoyltransferase, EC 2.1.3.2
   Carbamoylphosphate + L-Aspartate <-> Phosphate + H+ + N-Carbamoyl-L-aspartate  (cytosol)

4. (S)-Dihydroorotate amidohydrolase, EC 3.5.2.3
   H2O + S-Dihydroorotate <-> H+ + N-Carbamoyl-L-aspartate  (cytosol)
   Genes: contig_4_385887_384625

5. rxn07456, EC 6.3.5.5, 2.7.2.9
   NH3 + 2 ATP + H2CO3 -> Phosphate + 2 H+ + 2 ADP + Carbamoylphosphate  (cytosol)
   Genes: (contig_4_291678_288631 or contig_4_334090_337305) and contig_4_292738_291692

6. (S)-dihydroorotate:quinone oxidoreductase, EC 1.3.98.1, 1.3.3.1
   S-Dihydroorotate + Ubiquinone-8 -> Orotate + Ubiquinol-8  (cytosol)
   Genes: contig_4_383256_382354

7. Orotidine-5'-phosphate:diphosphate phospho-alpha-D-ribosyl-transferase, EC 2.4.2.10
   PRPP + Orotate -> PPi + H+ + Orotidylic acid  (cytosol)
   Genes: contig_4_376093_375521

8. orotidine-5'-phosphate carboxy-lyase (UMP-forming), EC 4.1.1.23
   H+ + Orotidylic acid -> CO2 + UMP  (cytosol)
   Genes: contig_4_382204_381515

9. 5-fluorouridine monophosphate:diphosphate phospho-alpha-D-ribosyl-transferase, EC 2.4.2.10
   PRPP + 5-FU -> PPi + 5-Fluorouridine monophosphate  (cytosol)
   Genes: contig_4_376093_375521

Subsystem: UMP biosynthesis I